2-Oxocarboxylic acid metabolism - Lentilactobacillus kefiri
KEGG pathway lkf01210
Organism: Lentilactobacillus kefiri (Prokaryotes > Bacteria > Bacilli > Lentilactobacillus)
Projected from a reference pathway through KEGG orthologs, so not all of it need apply to this organism.
Class: Pathway map

Ornithine biosynthesis, glutamate => ornithine (module M00028, complete in this genome)
1. L-Glutamate => N-Acetyl-L-glutamate. Acetyl-CoA + L-Glutamate <=> CoA + N-Acetyl-L-glutamate (R00259, EC 2.3.1.1). Catalysed by glutamate N-acetyltransferase / amino-acid N-acetyltransferase: DNL43_08270; N-acetylglutamate synthase: DNL43_09980.
2. N-Acetyl-L-glutamate => N-Acetyl-L-glutamate 5-phosphate. ATP + N-Acetyl-L-glutamate <=> ADP + N-Acetyl-L-glutamate 5-phosphate (R02649, EC 2.7.2.8). Catalysed by acetylglutamate kinase: argB (DNL43_08275).
3. N-Acetyl-L-glutamate 5-phosphate => N-Acetyl-L-glutamate 5-semialdehyde. N-Acetyl-L-glutamate 5-semialdehyde + Orthophosphate + NADP+ <=> N-Acetyl-L-glutamate 5-phosphate + NADPH + H+ (R03443, EC 1.2.1.38). Catalysed by N-acetyl-gamma-glutamyl-phosphate reductase: DNL43_08265.
4. N-Acetyl-L-glutamate 5-semialdehyde => N-Acetylornithine. N-Acetylornithine + 2-Oxoglutarate <=> N-Acetyl-L-glutamate 5-semialdehyde + L-Glutamate (R02283, EC 2.6.1.11). Catalysed by acetylornithine/N-succinyldiaminopimelate aminotransferase: DNL43_08280.
5. N-Acetylornithine => L-Ornithine. N-Acetylornithine + L-Glutamate <=> L-Ornithine + N-Acetyl-L-glutamate (R02282, EC 2.3.1.35). Catalysed by glutamate N-acetyltransferase / amino-acid N-acetyltransferase: DNL43_08270.

Further reactions
- Pyruvate => (S)-2-Acetolactate. (S)-2-Acetolactate + CO2 <=> 2 Pyruvate (R00226, EC 2.2.1.6). Catalysed by acetolactate synthase I/II/III large subunit: DNL43_05290.
- 3-Methyl-2-oxobutanoic acid <=> L-Valine. L-Valine + 2-Oxoglutarate <=> 3-Methyl-2-oxobutanoic acid + L-Glutamate (R01214, EC 2.6.1.42). Catalysed by branched-chain amino acid aminotransferase: DNL43_01685.
- 2-Oxobutanoate => (S)-2-Aceto-2-hydroxybutanoate. Pyruvate + 2-Oxobutanoate <=> (S)-2-Aceto-2-hydroxybutanoate + CO2 (R08648, EC 2.2.1.6). Catalysed by acetolactate synthase I/II/III large subunit: DNL43_05290.
- (S)-3-Methyl-2-oxopentanoic acid <=> L-Isoleucine. L-Isoleucine + 2-Oxoglutarate <=> (S)-3-Methyl-2-oxopentanoic acid + L-Glutamate (R02199, EC 2.6.1.42). Catalysed by branched-chain amino acid aminotransferase: DNL43_01685.
- L-Aspartate => 4-Phospho-L-aspartate. ATP + L-Aspartate <=> ADP + 4-Phospho-L-aspartate (R00480, EC 2.7.2.4). Catalysed by aspartate kinase: DNL43_04620, DNL43_07290.
- 4-Phospho-L-aspartate => L-Aspartate 4-semialdehyde. L-Aspartate 4-semialdehyde + Orthophosphate + NADP+ <=> 4-Phospho-L-aspartate + NADPH + H+ (R02291, EC 1.2.1.11). Catalysed by aspartate-semialdehyde dehydrogenase: DNL43_07325.
- 2-Oxoglutarate => Succinyl-CoA. 2-Oxoglutarate + CoA + NAD+ <=> Succinyl-CoA + CO2 + NADH + H+ (R08549, EC 1.2.1.105). Catalysed by dihydrolipoyl dehydrogenase: lpdA (DNL43_01525).
- 2-Oxoadipate => Glutaryl-CoA. 2-Oxoadipate + CoA + NAD+ <=> Glutaryl-CoA + CO2 + NADH + H+ (R01933, EC 1.2.1.-). Catalysed by dihydrolipoyl dehydrogenase: lpdA.
- 2-Oxoadipate <=> L-2-Aminoadipate. L-2-Aminoadipate + 2-Oxoglutarate <=> 2-Oxoadipate + L-Glutamate (R01939, EC 2.6.1.39). Catalysed by 2-aminoadipate transaminase: DNL43_04580.
- Pyruvate => Acetyl-CoA. Pyruvate + CoA + NAD+ <=> Acetyl-CoA + CO2 + NADH + H+ (R00209, EC 1.2.1.104). Catalysed by pyruvate dehydrogenase E1 component subunit alpha: pdhA (DNL43_01540); pyruvate dehydrogenase E1 component subunit beta: DNL43_01535; dihydrolipoyl dehydrogenase: lpdA; pyruvate dehydrogenase E2 component (dihydrolipoyllysine-residue acetyltransferase): DNL43_01530.
- (S)-2-Acetolactate => (R)-Acetoin. (S)-2-Acetolactate <=> (R)-Acetoin + CO2 (R02948, EC 4.1.1.5). Catalysed by acetolactate decarboxylase: budA (DNL43_05285), budA (DNL43_05890).
- 3-Methyl-2-oxobutanoic acid => 2-Methylpropanoyl-CoA. 3-Methyl-2-oxobutanoic acid + CoA + NAD+ <=> 2-Methylpropanoyl-CoA + CO2 + NADH + H+ (R01210, EC 1.2.1.25). Catalysed by dihydrolipoyl dehydrogenase: lpdA.
- 2-Oxobutanoate <=> (S)-2-Aminobutanoate. (S)-2-Aminobutanoate + 2-Oxoglutarate <=> 2-Oxobutanoate + L-Glutamate (R10991, EC 2.6.1.42). Catalysed by branched-chain amino acid aminotransferase: DNL43_01685.
- (S)-3-Methyl-2-oxopentanoic acid => (S)-2-Methylbutanoyl-CoA. (S)-3-Methyl-2-oxopentanoic acid + CoA + NAD+ <=> (S)-2-Methylbutanoyl-CoA + CO2 + NADH + H+ (R03171, EC 1.2.1.25). Catalysed by dihydrolipoyl dehydrogenase: lpdA.
- 4-Methyl-2-oxopentanoate <=> L-Leucine. L-Leucine + 2-Oxoglutarate <=> 4-Methyl-2-oxopentanoate + L-Glutamate (R01090, EC 2.6.1.42). Catalysed by branched-chain amino acid aminotransferase: DNL43_01685.
- 4-Methyl-2-oxopentanoate => 3-Methylbutanoyl-CoA. 4-Methyl-2-oxopentanoate + CoA + NAD+ <=> 3-Methylbutanoyl-CoA + CO2 + NADH + H+ (R01651, EC 1.2.1.25). Catalysed by dihydrolipoyl dehydrogenase: lpdA.
- L-Alanine <=> Pyruvate. L-Alanine + Glyoxylate <=> Pyruvate + Glycine (R00369, EC 2.6.1.-). Catalysed by 2-aminoadipate transaminase: DNL43_04580.
- Links 2-Oxo-5-methylthiopentanoic acid and Homomethionine. 2-Oxo-5-methylthiopentanoic acid + L-Amino acid <=> Homomethionine + 2-Oxo acid (R08622, EC 2.6.1.-). Catalysed by branched-chain amino acid aminotransferase: DNL43_01685.
- Links 2-Oxo-6-methylthiohexanoic acid and Dihomomethionine. 2-Oxo-6-methylthiohexanoic acid + L-Amino acid <=> Dihomomethionine + 2-Oxo acid (R08626, EC 2.6.1.-). Catalysed by branched-chain amino acid aminotransferase: DNL43_01685.

Modules complete in this genome
- Ornithine biosynthesis, glutamate => ornithine (M00028)
- Pyruvate oxidation, pyruvate => acetyl-CoA (M00307)
